One subsystem of MGYG000317366.gff (ParkinsonLab/ChickenGIT_modeling), a genome-scale metabolic model of an organism or community that the file does not name: 6 reactions and 1 gene.

1. Dodecanoyl-[acyl-carrier-protein] hydrolase, EC 3.1.2.21
   H2O + Dodecanoyl-ACP => H+ + ACP + ddca  (cytosol)
   Genes: MGYG000317366_7_43191_45407

2. fatty-acyl-ACP hydrolase, EC 3.1.2.14
   H2O + Decanoyl-ACP => H+ + ACP + Decanoate  (cytosol)

3. fatty-acyl-ACP hydrolase, EC 3.1.2.14
   H2O + Myristoyl-ACP => H+ + ACP + Myristic acid  (cytosol)

4. fatty-acyl-ACP hydrolase, EC 3.1.2.14
   H2O + Octanoyl-ACP => H+ + ACP + octanoate  (cytosol)

5. fatty-acyl-ACP hydrolase, EC 3.1.2.14
   H2O + Octadecanoyl-ACP => H+ + ACP + ocdca  (cytosol)

6. RXN-9548, EC 3.1.2.14
   H2O + Stearoyl-[acyl-carrier protein] => H+ + ACP + ocdca  (cytosol)

Subsystem: acyl-[acyl-carrier protein] thioesterase pathway